One subsystem of blankName (SysBioChalmers/Yarrowia_Multifactor), a genome-scale metabolic model of Yarrowia lipolytica CLIB122: 26 reactions and 19 genes.

reaction | equation | compartment | EC | gene rule | PMID
homoserine O-trans-acetylase | L-homoserine + acetyl-CoA + 0.40134 prot_Q6C7H3 => O-acetyl-L-homoserine + CoA | cytoplasm | - | YALI0E00836g | -
cystathionine gamma-synthase | L-cysteine + O-acetyl-L-homoserine + 0.141781 prot_Q6C8S4 => H+_p+1 + acetate + L-cystathionine | cytoplasm | - | YALI0D17402g | -
adenosylmethionine decarboxylase | H+_p+1 + S-adenosyl-L-methionine + 7.59804 prot_Q6C579 => S-adenosylmethioninamine + CO2 | cytoplasm | - | YALI0E20361g | -
spermidine synthase | S-adenosylmethioninamine + putrescine + 0.566629 prot_Q6C706 => H+_p+1 + 5'-S-methyl-5'-thioadenosine + spermidine | cytoplasm | - | YALI0E04763g | -
O-succinylhomoserine lyase (L-cysteine) (reversible) | H+_p+1 + L-cystathionine + succinate + 0.491772 prot_Q6CAR4 => L-cysteine + O-succinyl-L-homoserine | cytoplasm | - | YALI0D00605g | -
O-succinylhomoserine lyase (L-cysteine) | L-cysteine + O-succinyl-L-homoserine + 0.190688 prot_Q6CAR4 => H+_p+1 + L-cystathionine + succinate | cytoplasm | - | YALI0D00605g | -
O-succinylhomoserine lyase (L-cysteine) (reversible) | H+_p+1 + L-cystathionine + succinate + 0.649307 prot_Q6C2Q9 => L-cysteine + O-succinyl-L-homoserine | cytoplasm | - | YALI0F05874g | -
O-succinylhomoserine lyase (L-cysteine) | L-cysteine + O-succinyl-L-homoserine + 0.293138 prot_Q6C2Q9 => H+_p+1 + L-cystathionine + succinate | cytoplasm | - | YALI0F05874g | -
cystathionine b-lyase | H2O + L-cystathionine + 0.5304 prot_Q6CAR4 => L-homocysteine + ammonium + pyruvate | cytoplasm | - | YALI0D00605g | -
homocysteine S-methyltransferase | L-homocysteine + S-adenosyl-L-methionine + 256.54 prot_Q6C0D6 => H+_p+1 + S-adenosyl-L-homocysteine + L-methionine | cytoplasm | - | YALI0F25641g | -
adenosylhomocysteinase | S-adenosyl-L-homocysteine + H2O + 3.02723 prot_Q6C211 => L-homocysteine + adenosine | cytoplasm | - | YALI0F11759g | -
5-methyltetrahydropteroyltriglutamate-homocysteine S-methyltransferase | 5-methyltetrahydropteroyltri-L-glutamic acid + L-homocysteine + 8.2962 prot_Q6C638 => tetrahydropteroyltri-L-glutamic acid + L-methionine | cytoplasm | - | YALI0E12683g | -
methionine adenosyltransferase | ATP + H2O + L-methionine + 0.913652 prot_Q6CEM5 => diphosphate + S-adenosyl-L-methionine + phosphate | cytoplasm | - | YALI0B14509g | -
O-succinylhomoserine lyase (elimination) | O-succinyl-L-homoserine + 42.2432 prot_Q6C5Q8 => ammonium + 2-oxobutanoate + succinate | cytoplasm | - | YALI0E16016g | - Closed in the default model.
5'-methylthioadenosine phosphorylase | 5'-S-methyl-5'-thioadenosine + phosphate + 1.89445 prot_Q6CES3 => adenine + S-methyl-5-thio-alpha-D-ribose 1-phosphate | cytoplasm | - | YALI0B13420g | -
5-methylthioribose-1-phosphate isomerase | S-methyl-5-thio-alpha-D-ribose 1-phosphate + 24.5252 prot_Q6CGS4 => S-methyl-5-thio-D-ribulose 1-phosphate | cytoplasm | - | YALI0A16698g | -
5-methylthio-5-deoxy-D-ribulose 1-phosphate dehydratase | S-methyl-5-thio-D-ribulose 1-phosphate + 0.353668 prot_Q6CBB0 => 5-(methylsulfanyl)-2,3-dioxopentyl phosphate + H2O | cytoplasm | - | YALI0C20427g | -
2,3-diketo-5-methylthio-1-phosphopentane degradation reaction | 5-(methylsulfanyl)-2,3-dioxopentyl phosphate + 3 H2O + 0.0116067 prot_Q6C8V1 + 0.00917751 prot_Q6CH03 => 6 H+_p+1 + 4-methylthio-2-oxobutanoate + formate + phosphate | cytoplasm | - | YALI0A14498g and YALI0D16797g | -
2-keto-4-methylthiobutyrate transamination | 4-methylthio-2-oxobutanoate + L-glutamate + 0.833323 prot_standard => 2-oxoglutarate + L-methionine | cytoplasm | - | - | -
5-methylthioribose-1-phosphate isomerase (reversible) | S-methyl-5-thio-D-ribulose 1-phosphate + 4.12342 prot_Q6CGS4 => S-methyl-5-thio-alpha-D-ribose 1-phosphate | cytoplasm | - | YALI0A16698g | -
spermidine synthase | S-adenosylmethioninamine + putrescine + 0.402019 prot_Q6C3P7 => H+_p+1 + 5'-S-methyl-5'-thioadenosine + spermidine | cytoplasm | - | YALI0E33143g | -
O-acetylhomoserine (thiol)-lyase | O-acetyl-L-homoserine + methanethiol + 1.01069 prot_Q6C7U9 => H+_p+1 + acetate + L-methionine | cytoplasm | - | YALI0D25168g | -
O-acetylhomoserine (thiol)-lyase | O-acetyl-L-homoserine + hydrogen sulfide + 1.06461 prot_Q6C7U9 => H+_p+1 + L-homocysteine + acetate | cytoplasm | - | YALI0D25168g | -
serine O-acetyltransferase | L-serine + acetyl-CoA + 0.833323 prot_standard => O-acetyl-L-serine + CoA | cytoplasm | - | - | -
cysteine synthase | hydrogen sulfide + O-acetyl-L-serine + 0.0550659 prot_Q6C7U9 => H+_p+1 + acetate + L-cysteine | cytoplasm | - | YALI0D25168g | -
L-Serine hydro-lyase | L-serine + 2.23098 prot_Q6CE17 => dehydroalanine + H2O | cytoplasm | - | YALI0B19360g | -

Subsystem: Cysteine and methionine metabolism